Propanoate metabolism in an organism or community that the file does not name
Subsystem of 24_shewanella_putrefaciens_gca_900636665 (hariszaf/metabolic_toy_model), a genome-scale metabolic model of an organism or community that the file does not name. It holds 8 reactions and 12 genes.
The model file names no subsystems; reactions are grouped by the subsystem or pathway that their identifiers have in BiGG, VMH, KEGG or MetaCyc, so a group may be only a fragment of its pathway.

- Methylisocitrate ⇌ Pyruvate + Succinate in the cytosol. (2S,3R)-3-hydroxybutane-1,2,3-tricarboxylate pyruvate-lyase (succinate-forming) (EC 4.1.3.30), encoded by ENSB:Lm_-kUxU-GbkDDw.
- CoA + 2-Oxobutyrate ⇌ Formate + Propionyl-CoA in the cytosol. propanoyl-CoA:formate C-propanoyltransferase (EC 2.3.1.-, 2.3.1.54), encoded by ENSB:XKh7VY40tMdI8K0.
- H2O + Oxaloacetate + Propionyl-CoA → CoA + H+ + 2-Methylcitrate in the cytosol. propanoyl-CoA:oxaloacetate C-propanoyltransferase (thioester-hydrolysing, 1-carboxyethyl-forming) (EC 2.3.3.5, 4.1.3.31), encoded by ENSB:LC1iQLNrtDVyuHd.
- Phosphate + Propionyl-CoA ⇌ CoA + Propionyl phosphate in the cytosol. propanoyl-CoA:phosphate propanoyltransferase (EC 2.3.1.-, 2.3.1.222, 2.3.1.8), encoded by ENSB:1MMJkGQJ4C1rZNY.
- CoA + Propionyladenylate → AMP + H+ + Propionyl-CoA in the cytosol. Propionyladenylate:CoA propionyltransferase (EC 6.2.1.1, 6.2.1.17), encoded by ENSB:IcOMukF6B_xhJvt.
- Methylisocitrate ⇌ H2O + cis-2-Methylaconitate in the cytosol. (2S,3R)-3-Hydroxybutane-1,2,3-tricarboxylate hydro-lyase (EC 4.2.1.99), encoded by ENSB:YZ_dWwBbDNTAvh4.
- NADPH + H+ + 2-Oxopropanal ⇌ NADP + Acetol in the cytosol. aldose reductase (methylglyoxal) (EC 1.1.1.-), encoded by ENSB:qdUaGLyzouqVvNg.
- NADH + H+ + Propanal ⇌ NAD + Optal in the cytosol. Propane-1,3-diol:NAD+ 1-oxidoreductase (EC 1.1.1.1, 1.1.1.202), encoded by ENSB:VnHKligh6Go9doB or ENSB:t5Nrx5uliC3WDF6 or ENSB:FZ_J0Z7qrTFkrTw or ENSB:j-7p-RZWjF4PfGC or ENSB:0TiiO_YnnoOovBO.

Genes: ENSB:LC1iQLNrtDVyuHd, ENSB:Lm_-kUxU-GbkDDw, ENSB:XKh7VY40tMdI8K0, ENSB:1MMJkGQJ4C1rZNY, ENSB:IcOMukF6B_xhJvt, ENSB:YZ_dWwBbDNTAvh4, ENSB:qdUaGLyzouqVvNg, ENSB:VnHKligh6Go9doB, ENSB:t5Nrx5uliC3WDF6, ENSB:FZ_J0Z7qrTFkrTw, ENSB:j-7p-RZWjF4PfGC, ENSB:0TiiO_YnnoOovBO